# Metabolic pathways - Isoptericola dokdonensis (part 1 of 7)
KEGG pathway ido01100
Organism: Isoptericola dokdonensis (Prokaryotes > Bacteria > Actinomycetota > Isoptericola)
The steps and any description are KEGG's general ones. This genome's genes are matched to them by orthology.
Class: Pathway map

[Citrate cycle (TCA cycle, Krebs cycle) (module M00009, complete in this genome)]
Step 1: Acetyl-CoA + Oxaloacetate <=> Citrate. Citrate + CoA <=> Acetyl-CoA + H2O + Oxaloacetate (R00351, EC 2.3.3.1, 2.3.3.5). Catalysed by citrate synthase: gltA2 (I598_1348); 2-methylcitrate synthase: gltA (I598_3406).
Step 2: Citrate <=> Isocitrate. Citrate <=> cis-Aconitate + H2O (R01325, EC 4.2.1.3). Catalysed by aconitate hydratase A / 2-methylisocitrate dehydratase: acnA (I598_0442). Then: Isocitrate <=> cis-Aconitate + H2O (R01900, EC 4.2.1.3). Catalysed by aconitate hydratase A / 2-methylisocitrate dehydratase: acnA. Alternatively: Citrate <=> Isocitrate (R01324, EC 4.2.1.3). Catalysed by aconitate hydratase A / 2-methylisocitrate dehydratase: acnA.
Step 3: Isocitrate <=> 2-Oxoglutarate. Isocitrate + NADP+ <=> Oxalosuccinate + NADPH + H+ (R01899, EC 1.1.1.42). Catalysed by isocitrate dehydrogenase: icd (I598_2031). Then: Oxalosuccinate <=> 2-Oxoglutarate + CO2 (R00268, EC 1.1.1.42). Catalysed by isocitrate dehydrogenase: icd. Alternatively: Isocitrate + NADP+ <=> 2-Oxoglutarate + CO2 + NADPH + H+ (R00267, EC 1.1.1.42). Catalysed by isocitrate dehydrogenase: icd.
Step 4: 2-Oxoglutarate + Enzyme N6-(lipoyl)lysine => [Dihydrolipoyllysine-residue succinyltransferase] S-succinyldihydrolipoyllysine. 2-Oxoglutarate + Thiamin diphosphate <=> 3-Carboxy-1-hydroxypropyl-ThPP + CO2 (R00621, EC 1.2.4.2). Catalysed by multifunctional 2-oxoglutarate metabolism enzyme: kgd (I598_3399). Then: 3-Carboxy-1-hydroxypropyl-ThPP + Enzyme N6-(lipoyl)lysine <=> [Dihydrolipoyllysine-residue succinyltransferase] S-succinyldihydrolipoyllysine + Thiamin diphosphate (R03316, EC 1.2.4.2). Catalysed by multifunctional 2-oxoglutarate metabolism enzyme: kgd. Alternatively: 2-Oxoglutarate + Enzyme N6-(lipoyl)lysine <=> [Dihydrolipoyllysine-residue succinyltransferase] S-succinyldihydrolipoyllysine + CO2 (R01700, EC 1.2.4.2). Catalysed by multifunctional 2-oxoglutarate metabolism enzyme: kgd.
Step 5: [Dihydrolipoyllysine-residue succinyltransferase] S-succinyldihydrolipoyllysine => Succinyl-CoA + Enzyme N6-(dihydrolipoyl)lysine. Succinyl-CoA + Enzyme N6-(dihydrolipoyl)lysine <=> CoA + [Dihydrolipoyllysine-residue succinyltransferase] S-succinyldihydrolipoyllysine (R02570, EC 2.3.1.61). Catalysed by multifunctional 2-oxoglutarate metabolism enzyme: kgd.
Step 6: Enzyme N6-(dihydrolipoyl)lysine <=> Enzyme N6-(lipoyl)lysine. Enzyme N6-(dihydrolipoyl)lysine + NAD+ <=> Enzyme N6-(lipoyl)lysine + NADH + H+ (R07618, EC 1.8.1.4). Catalysed by dihydrolipoyl dehydrogenase: lpdC (I598_0102).
Step 7: Succinyl-CoA <=> Succinate. ATP + Succinate + CoA <=> ADP + Orthophosphate + Succinyl-CoA (R00405, EC 6.2.1.5). Catalysed by succinyl-CoA synthetase alpha subunit: sucD (I598_1507); succinyl-CoA synthetase beta subunit: sucC (I598_1508).
Step 8: Succinate <=> Fumarate. Quinone + Succinate <=> Hydroquinone + Fumarate (R02164, EC 1.3.5.1). Catalysed by succinate dehydrogenase flavoprotein subunit: sdhA (I598_1332); succinate dehydrogenase iron-sulfur subunit: sdhB (I598_1333); succinate dehydrogenase cytochrome b subunit: I598_1330; succinate dehydrogenase membrane anchor subunit: I598_1331.
Step 9: Fumarate <=> (S)-Malate. (S)-Malate <=> Fumarate + H2O (R01082, EC 4.2.1.2). Catalysed by fumarate hydratase, class II: fumC (I598_1384).
Step 10: (S)-Malate <=> Oxaloacetate. (S)-Malate + NAD+ <=> Oxaloacetate + NADH + H+ (R00342, EC 1.1.1.37). Catalysed by malate dehydrogenase: mdh (I598_1491). Alternatively: (S)-Malate + Quinone <=> Oxaloacetate + Hydroquinone (R00361, EC 1.1.5.4). Catalysed by malate dehydrogenase (quinone): mqo (I598_0177).

[Pentose phosphate pathway (Pentose phosphate cycle) (module M00004, complete in this genome)]
Step 1: beta-D-Glucose 6-phosphate <=> D-Glucono-1,5-lactone 6-phosphate. beta-D-Glucose 6-phosphate + NADP+ <=> D-Glucono-1,5-lactone 6-phosphate + NADPH + H+ (R02736, EC 1.1.1.363, 1.1.1.49). Catalysed by glucose-6-phosphate 1-dehydrogenase: zwf (I598_0723). Alternatively: beta-D-Glucose 6-phosphate + NAD+ <=> D-Glucono-1,5-lactone 6-phosphate + NADH + H+ (R10907, EC 1.1.1.363). Catalysed by glucose-6-phosphate 1-dehydrogenase: zwf.
Step 2: D-Glucono-1,5-lactone 6-phosphate <=> 6-Phospho-D-gluconate. D-Glucono-1,5-lactone 6-phosphate + H2O <=> 6-Phospho-D-gluconate (R02035, EC 3.1.1.31). Catalysed by 6-phosphogluconolactonase: pgl_1 (I598_0725).
Step 3: 6-Phospho-D-gluconate <=> D-Ribulose 5-phosphate. 6-Phospho-D-gluconate + NADP+ <=> D-Ribulose 5-phosphate + CO2 + NADPH + H+ (R01528, EC 1.1.1.44). Catalysed by 6-phosphogluconate dehydrogenase: gndA (I598_0463), gntZ (I598_2505). Alternatively: 6-Phospho-D-gluconate + NAD+ <=> D-Ribulose 5-phosphate + CO2 + NADH + H+ (R10221, EC 1.1.1.343). Catalysed by 6-phosphogluconate dehydrogenase: gndA, gntZ.
Step 4: D-Ribulose 5-phosphate <=> D-Xylulose 5-phosphate (R01529, EC 5.1.3.1). Catalysed by ribulose-phosphate 3-epimerase: rpe (I598_0606).
Step 5: From the product of step 3: D-Ribulose 5-phosphate <=> D-Ribose 5-phosphate. D-Ribose 5-phosphate <=> D-Ribulose 5-phosphate (R01056, EC 5.3.1.6). Catalysed by ribose 5-phosphate isomerase B: rpiB (I598_1153).
Step 6: D-Ribose 5-phosphate + D-Xylulose 5-phosphate <=> Sedoheptulose 7-phosphate + D-Glyceraldehyde 3-phosphate. Sedoheptulose 7-phosphate + D-Glyceraldehyde 3-phosphate <=> D-Ribose 5-phosphate + D-Xylulose 5-phosphate (R01641, EC 2.2.1.1). Catalysed by transketolase: tkt (I598_0721).
Step 7: Sedoheptulose 7-phosphate + D-Glyceraldehyde 3-phosphate <=> D-Erythrose 4-phosphate + D-Fructose 6-phosphate (R08575, EC 2.2.1.2). Catalysed by transaldolase: tal_2 (I598_0722).
Step 8: D-Erythrose 4-phosphate + D-Xylulose 5-phosphate <=> D-Fructose 6-phosphate + D-Glyceraldehyde 3-phosphate. D-Fructose 6-phosphate + D-Glyceraldehyde 3-phosphate <=> D-Erythrose 4-phosphate + D-Xylulose 5-phosphate (R01067, EC 2.2.1.1). Catalysed by transketolase: tkt.
Step 9: D-Fructose 6-phosphate <=> alpha-D-Glucose 6-phosphate. alpha-D-Glucose 6-phosphate <=> D-Fructose 6-phosphate (R13199, EC 5.3.1.9). Catalysed by glucose-6-phosphate isomerase: pgi (I598_2810).
Step 10: alpha-D-Glucose 6-phosphate <=> beta-D-Glucose 6-phosphate (R02739, EC 5.3.1.9). Catalysed by glucose-6-phosphate isomerase: pgi.

[Valine/isoleucine biosynthesis, pyruvate => valine / 2-oxobutanoate => isoleucine (module M00019, complete in this genome)]
Step 1: Pyruvate <=> (S)-2-Acetolactate. (S)-2-Acetolactate + CO2 <=> 2 Pyruvate (R00226, EC 2.2.1.6). Catalysed by acetolactate synthase I/II/III large subunit: ilvB1 (I598_0059); acetolactate synthase I/III small subunit: ilvH (I598_0060).
Step 2: (S)-2-Acetolactate <=> 3-Hydroxy-3-methyl-2-oxobutanoic acid (R05071, EC 1.1.1.86). Catalysed by ketol-acid reductoisomerase: ilvC (I598_0061).
Step 3: 3-Hydroxy-3-methyl-2-oxobutanoic acid => (R)-2,3-Dihydroxy-3-methylbutanoate. (R)-2,3-Dihydroxy-3-methylbutanoate + NADP+ <=> 3-Hydroxy-3-methyl-2-oxobutanoic acid + NADPH + H+ (R04440, EC 1.1.1.86). Catalysed by ketol-acid reductoisomerase: ilvC.
* Alternative to steps 2-3: (S)-2-Acetolactate => (R)-2,3-Dihydroxy-3-methylbutanoate. (R)-2,3-Dihydroxy-3-methylbutanoate + NADP+ <=> (S)-2-Acetolactate + NADPH + H+ (R04439, EC 1.1.1.86). Catalysed by ketol-acid reductoisomerase: ilvC.
Step 4: (R)-2,3-Dihydroxy-3-methylbutanoate <=> 3-Methyl-2-oxobutanoic acid. (R)-2,3-Dihydroxy-3-methylbutanoate <=> 3-Methyl-2-oxobutanoic acid + H2O (R04441, EC 4.2.1.9). Catalysed by dihydroxy-acid dehydratase: ilvD_1 (I598_0051), ilvD_2 (I598_0053).
Step 5: 3-Methyl-2-oxobutanoic acid <=> L-Valine. L-Valine + 2-Oxoglutarate <=> 3-Methyl-2-oxobutanoic acid + L-Glutamate (R01214, EC 2.6.1.42). Catalysed by branched-chain amino acid aminotransferase: ilvE (I598_0066), dat (I598_0480).
Step 6: New starting compound: 2-Oxobutanoate <=> (S)-2-Aceto-2-hydroxybutanoate. Pyruvate + 2-Oxobutanoate <=> (S)-2-Aceto-2-hydroxybutanoate + CO2 (R08648, EC 2.2.1.6). Catalysed by acetolactate synthase I/II/III large subunit: ilvB1; acetolactate synthase I/III small subunit: ilvH.
Step 7: (S)-2-Aceto-2-hydroxybutanoate <=> (R)-3-Hydroxy-3-methyl-2-oxopentanoate (R05069, EC 1.1.1.86). Catalysed by ketol-acid reductoisomerase: ilvC.
Step 8: (R)-3-Hydroxy-3-methyl-2-oxopentanoate => (R)-2,3-Dihydroxy-3-methylpentanoate. (R)-2,3-Dihydroxy-3-methylpentanoate + NADP+ <=> (R)-3-Hydroxy-3-methyl-2-oxopentanoate + NADPH + H+ (R05068, EC 1.1.1.86). Catalysed by ketol-acid reductoisomerase: ilvC.
Step 9: (R)-2,3-Dihydroxy-3-methylpentanoate <=> (S)-3-Methyl-2-oxopentanoic acid. (R)-2,3-Dihydroxy-3-methylpentanoate <=> (S)-3-Methyl-2-oxopentanoic acid + H2O (R05070, EC 4.2.1.9). Catalysed by dihydroxy-acid dehydratase: ilvD_1, ilvD_2.
Step 10: (S)-3-Methyl-2-oxopentanoic acid <=> L-Isoleucine. L-Isoleucine + 2-Oxoglutarate <=> (S)-3-Methyl-2-oxopentanoic acid + L-Glutamate (R02199, EC 2.6.1.42). Catalysed by branched-chain amino acid aminotransferase: ilvE, dat.

[Glycolysis (Embden-Meyerhof pathway), glucose => pyruvate (module M00001, complete in this genome)]
Step 1: alpha-D-Glucose <=> alpha-D-Glucose 6-phosphate. ATP + alpha-D-Glucose <=> ADP + alpha-D-Glucose 6-phosphate (R01786, EC 2.7.1.2). Catalysed by glucokinase: glkA (I598_0389), nanK (I598_1258). Alternatively: Polyphosphate + alpha-D-Glucose <=> Polyphosphate + alpha-D-Glucose 6-phosphate (R02189, EC 2.7.1.63). Catalysed by polyphosphate glucokinase: ppgK_1 (I598_0334), ppgK_2 (I598_1607).
Step 2: alpha-D-Glucose 6-phosphate <=> D-Fructose 6-phosphate. Reaction R13199 (pgi), as in step 9 of module M00004.
Step 3: D-Fructose 6-phosphate <=> D-Fructose 1,6-bisphosphate. ATP + D-Fructose 6-phosphate <=> ADP + D-Fructose 1,6-bisphosphate (R00756, EC 2.7.1.11). Catalysed by ATP-dependent phosphofructokinase / diphosphate-dependent phosphofructokinase: pfp_2 (I598_0746).
Step 4: D-Fructose 1,6-bisphosphate <=> Glycerone phosphate + D-Glyceraldehyde 3-phosphate (R01068, EC 4.1.2.13). Catalysed by fructose-bisphosphate aldolase, class II: fba (I598_2078).
Step 5: Glycerone phosphate <=> D-Glyceraldehyde 3-phosphate. D-Glyceraldehyde 3-phosphate <=> Glycerone phosphate (R01015, EC 5.3.1.1). Catalysed by triosephosphate isomerase (TIM): tpiA (I598_0728).
Step 6: D-Glyceraldehyde 3-phosphate <=> 3-Phospho-D-glyceroyl phosphate. D-Glyceraldehyde 3-phosphate + Orthophosphate + NAD+ <=> 3-Phospho-D-glyceroyl phosphate + NADH + H+ (R01061, EC 1.2.1.12). Catalysed by glyceraldehyde 3-phosphate dehydrogenase (phosphorylating): gapA (I598_0730).
Step 7: 3-Phospho-D-glyceroyl phosphate <=> 3-Phospho-D-glycerate. ATP + 3-Phospho-D-glycerate <=> ADP + 3-Phospho-D-glyceroyl phosphate (R01512, EC 2.7.2.3). Catalysed by phosphoglycerate kinase: pgk (I598_0729).
Step 8: 3-Phospho-D-glycerate <=> 2-Phospho-D-glycerate. 2-Phospho-D-glycerate <=> 3-Phospho-D-glycerate (R01518, EC 5.4.2.11). Catalysed by 2,3-bisphosphoglycerate-dependent phosphoglycerate mutase: gpmA_2 (I598_3035).
Step 9: 2-Phospho-D-glycerate <=> Phosphoenolpyruvate. 2-Phospho-D-glycerate <=> Phosphoenolpyruvate + H2O (R00658, EC 4.2.1.11). Catalysed by enolase 1/2/3: eno (I598_3230).
Step 10: Phosphoenolpyruvate <=> Pyruvate. ATP + Pyruvate <=> ADP + Phosphoenolpyruvate (R00200, EC 2.7.1.40). Catalysed by pyruvate kinase: pyk (I598_0753).

[Histidine biosynthesis, PRPP => histidine (module M00026, complete in this genome)]
Step 1: 5-Phospho-alpha-D-ribose 1-diphosphate <=> 1-(5-Phospho-D-ribosyl)-ATP. 1-(5-Phospho-D-ribosyl)-ATP + Diphosphate <=> ATP + 5-Phospho-alpha-D-ribose 1-diphosphate (R01071, EC 2.4.2.17). Catalysed by ATP phosphoribosyltransferase: hisG (I598_0608).
Step 2: 1-(5-Phospho-D-ribosyl)-ATP <=> Phosphoribosyl-AMP. 1-(5-Phospho-D-ribosyl)-ATP + H2O <=> Phosphoribosyl-AMP + Diphosphate (R04035, EC 3.6.1.31). Catalysed by phosphoribosyl-ATP pyrophosphohydrolase: hisE (I598_0607).
Step 3: Phosphoribosyl-AMP <=> 5-(5-Phospho-D-ribosylaminoformimino)-1-(5-phosphoribosyl)-imidazole-4-carboxamide. Phosphoribosyl-AMP + H2O <=> 5-(5-Phospho-D-ribosylaminoformimino)-1-(5-phosphoribosyl)-imidazole-4-carboxamide (R04037, EC 3.5.4.19). Catalysed by phosphoribosyl-AMP cyclohydrolase: I598_0763.
Step 4: 5-(5-Phospho-D-ribosylaminoformimino)-1-(5-phosphoribosyl)-imidazole-4-carboxamide <=> N-(5'-Phospho-D-1'-ribulosylformimino)-5-amino-1-(5''-phospho-D-ribosyl)-4-imidazolecarboxamide (R04640, EC 5.3.1.16). Catalysed by phosphoribosyl isomerase A: priA_2 (I598_0943).
Step 5: N-(5'-Phospho-D-1'-ribulosylformimino)-5-amino-1-(5''-phospho-D-ribosyl)-4-imidazolecarboxamide <=> D-erythro-1-(Imidazol-4-yl)glycerol 3-phosphate. N-(5'-Phospho-D-1'-ribulosylformimino)-5-amino-1-(5''-phospho-D-ribosyl)-4-imidazolecarboxamide + L-Glutamine <=> D-erythro-1-(Imidazol-4-yl)glycerol 3-phosphate + 1-(5'-Phosphoribosyl)-5-amino-4-imidazolecarboxamide + L-Glutamate (R04558, EC 4.3.2.10). Catalysed by imidazole glycerol-phosphate synthase subunit HisF: hisF (I598_0766); imidazole glycerol-phosphate synthase subunit HisH: hisH (I598_0944).
Step 6: D-erythro-1-(Imidazol-4-yl)glycerol 3-phosphate <=> 3-(Imidazol-4-yl)-2-oxopropyl phosphate. D-erythro-1-(Imidazol-4-yl)glycerol 3-phosphate <=> 3-(Imidazol-4-yl)-2-oxopropyl phosphate + H2O (R03457, EC 4.2.1.19). Catalysed by imidazoleglycerol-phosphate dehydratase: hisB (I598_0946).
Step 7: 3-(Imidazol-4-yl)-2-oxopropyl phosphate <=> L-Histidinol phosphate. L-Histidinol phosphate + 2-Oxoglutarate <=> 3-(Imidazol-4-yl)-2-oxopropyl phosphate + L-Glutamate (R03243, EC 2.6.1.9). Catalysed by histidinol-phosphate aminotransferase: hisC (I598_0947), pat_2 (I598_2181).
Step 8: L-Histidinol phosphate <=> L-Histidinol. L-Histidinol phosphate + H2O <=> L-Histidinol + Orthophosphate (R03013, EC 3.1.3.15). Catalysed by histidinol-phosphatase: hisN (I598_3386).
Step 9: L-Histidinol <=> L-Histidinal. L-Histidinol + NAD+ <=> L-Histidinal + NADH + H+ (R03012, EC 1.1.1.23). Catalysed by histidinol dehydrogenase: hisD (I598_0953).
Step 10: L-Histidinal <=> L-Histidine. L-Histidinal + H2O + NAD+ <=> L-Histidine + NADH + H+ (R01163, EC 1.1.1.23). Catalysed by histidinol dehydrogenase: hisD.

[Lysine biosynthesis, succinyl-DAP pathway, aspartate => lysine (module M00016, complete in this genome)]
Step 1: L-Aspartate <=> 4-Phospho-L-aspartate. ATP + L-Aspartate <=> ADP + 4-Phospho-L-aspartate (R00480, EC 2.7.2.4). Catalysed by aspartate kinase: ask (I598_2925).
Step 2: 4-Phospho-L-aspartate <=> L-Aspartate 4-semialdehyde. L-Aspartate 4-semialdehyde + Orthophosphate + NADP+ <=> 4-Phospho-L-aspartate + NADPH + H+ (R02291, EC 1.2.1.11). Catalysed by aspartate-semialdehyde dehydrogenase: asd (I598_2926).
Step 3: L-Aspartate 4-semialdehyde <=> (2S,4S)-4-Hydroxy-2,3,4,5-tetrahydrodipicolinate. L-Aspartate 4-semialdehyde + Pyruvate <=> (2S,4S)-4-Hydroxy-2,3,4,5-tetrahydrodipicolinate + H2O (R10147, EC 4.3.3.7). Catalysed by 4-hydroxy-tetrahydrodipicolinate synthase: dapA (I598_1027).
Step 4: (2S,4S)-4-Hydroxy-2,3,4,5-tetrahydrodipicolinate <=> 2,3,4,5-Tetrahydrodipicolinate. 2,3,4,5-Tetrahydrodipicolinate + NAD+ + H2O <=> (2S,4S)-4-Hydroxy-2,3,4,5-tetrahydrodipicolinate + NADH + H+ (R04198, EC 1.17.1.8). Catalysed by 4-hydroxy-tetrahydrodipicolinate reductase: dapB (I598_1041). Alternatively: 2,3,4,5-Tetrahydrodipicolinate + NADP+ + H2O <=> (2S,4S)-4-Hydroxy-2,3,4,5-tetrahydrodipicolinate + NADPH + H+ (R04199, EC 1.17.1.8). Catalysed by 4-hydroxy-tetrahydrodipicolinate reductase: dapB.
Step 5: 2,3,4,5-Tetrahydrodipicolinate <=> N-Succinyl-2-L-amino-6-oxoheptanedioate. Succinyl-CoA + 2,3,4,5-Tetrahydrodipicolinate + H2O <=> CoA + N-Succinyl-2-L-amino-6-oxoheptanedioate (R04365, EC 2.3.1.117). Catalysed by 2,3,4,5-tetrahydropyridine-2,6-dicarboxylate N-succinyltransferase: dapD (I598_1346).
Step 6: N-Succinyl-2-L-amino-6-oxoheptanedioate <=> N-Succinyl-LL-2,6-diaminoheptanedioate. N-Succinyl-LL-2,6-diaminoheptanedioate + 2-Oxoglutarate <=> N-Succinyl-2-L-amino-6-oxoheptanedioate + L-Glutamate (R04475, EC 2.6.1.17). Catalysed by acetylornithine/N-succinyldiaminopimelate aminotransferase: argD (I598_0924); N-succinyldiaminopimelate aminotransferase: dapC (I598_1293).
Step 7: N-Succinyl-LL-2,6-diaminoheptanedioate <=> LL-2,6-Diaminoheptanedioate. N-Succinyl-LL-2,6-diaminoheptanedioate + H2O <=> Succinate + LL-2,6-Diaminoheptanedioate (R02734, EC 3.5.1.18). Catalysed by succinyl-diaminopimelate desuccinylase: dapE_3 (I598_1345).
Step 8: LL-2,6-Diaminoheptanedioate <=> meso-2,6-Diaminoheptanedioate (R02735, EC 5.1.1.7). Catalysed by diaminopimelate epimerase: dapF (I598_1002).
Step 9: meso-2,6-Diaminoheptanedioate <=> L-Lysine. meso-2,6-Diaminoheptanedioate <=> L-Lysine + CO2 (R00451, EC 4.1.1.20). Catalysed by diaminopimelate decarboxylase: lysA (I598_3413).

[Methionine biosynthesis, aspartate => homoserine => methionine (module M00017, complete in this genome)]
Step 1: L-Aspartate <=> 4-Phospho-L-aspartate. Reaction R00480 (ask), as in step 1 of module M00016.
Step 2: 4-Phospho-L-aspartate <=> L-Aspartate 4-semialdehyde. Reaction R02291 (asd), as in step 2 of module M00016.
Step 3: L-Aspartate 4-semialdehyde <=> L-Homoserine. L-Homoserine + NAD+ <=> L-Aspartate 4-semialdehyde + NADH + H+ (R01773, EC 1.1.1.3). Catalysed by homoserine dehydrogenase: hom (I598_3414). Alternatively: L-Homoserine + NADP+ <=> L-Aspartate 4-semialdehyde + NADPH + H+ (R01775, EC 1.1.1.3). Catalysed by homoserine dehydrogenase: hom.
Step 4: L-Homoserine <=> O-Succinyl-L-homoserine. Succinyl-CoA + L-Homoserine <=> CoA + O-Succinyl-L-homoserine (R01777, EC 2.3.1.46). Catalysed by homoserine O-acetyltransferase/O-succinyltransferase: metX (I598_3004).
Step 5: O-Succinyl-L-homoserine <=> L-Cystathionine. O-Succinyl-L-homoserine + L-Cysteine <=> L-Cystathionine + Succinate (R03260, EC 2.5.1.48). Catalysed by cystathionine gamma-synthase: metB (I598_0124).
Step 6: From the product of step 3: L-Homoserine <=> O-Phospho-L-homoserine. ATP + L-Homoserine <=> ADP + O-Phospho-L-homoserine (R01771, EC 2.7.1.39). Catalysed by homoserine kinase: thrB (I598_3416).
Step 7: O-Phospho-L-homoserine <=> L-Cystathionine. Reaction R13363. No gene is listed for this step.
Step 8: L-Cystathionine <=> L-Homocysteine. L-Cystathionine + H2O <=> L-Homocysteine + Ammonia + Pyruvate (R01286, EC 4.4.1.13). Catalysed by cysteine-S-conjugate beta-lyase: patB (I598_2722).
Step 9: L-Homocysteine <=> L-Methionine. 5-Methyltetrahydrofolate + L-Homocysteine <=> Tetrahydrofolate + L-Methionine (R00946, EC 2.1.1.13). Catalysed by 5-methyltetrahydrofolate--homocysteine methyltransferase: metH (I598_0417). Alternatively: 5-Methyltetrahydropteroyltri-L-glutamate + L-Homocysteine <=> Tetrahydropteroyltri-L-glutamate + L-Methionine (R04405, EC 2.1.1.14). Catalysed by 5-methyltetrahydropteroyltriglutamate--homocysteine methyltransferase: metE (I598_2533), I598_2619.

[C5 isoprenoid biosynthesis, non-mevalonate pathway (module M00096, complete in this genome)]
Step 1: D-Glyceraldehyde 3-phosphate + Pyruvate <=> 1-Deoxy-D-xylulose 5-phosphate. Pyruvate + D-Glyceraldehyde 3-phosphate <=> 1-Deoxy-D-xylulose 5-phosphate + CO2 (R05636, EC 2.2.1.7). Catalysed by 1-deoxy-D-xylulose-5-phosphate synthase: dxs (I598_0451).
Step 2: 1-Deoxy-D-xylulose 5-phosphate <=> 2-C-Methyl-D-erythritol 4-phosphate. 2-C-Methyl-D-erythritol 4-phosphate + NADP+ <=> 1-Deoxy-D-xylulose 5-phosphate + NADPH + H+ (R05688, EC 1.1.1.267). Catalysed by 1-deoxy-D-xylulose-5-phosphate reductoisomerase: dxr (I598_1058).
Step 3: 2-C-Methyl-D-erythritol 4-phosphate <=> 4-(Cytidine 5'-diphospho)-2-C-methyl-D-erythritol. 2-C-Methyl-D-erythritol 4-phosphate + CTP <=> 4-(Cytidine 5'-diphospho)-2-C-methyl-D-erythritol + Diphosphate (R05633, EC 2.7.7.60). Catalysed by 2-C-methyl-D-erythritol 4-phosphate cytidylyltransferase: ispD (I598_3045).
Step 4: 4-(Cytidine 5'-diphospho)-2-C-methyl-D-erythritol <=> 2-Phospho-4-(cytidine 5'-diphospho)-2-C-methyl-D-erythritol. 4-(Cytidine 5'-diphospho)-2-C-methyl-D-erythritol + ATP <=> 2-Phospho-4-(cytidine 5'-diphospho)-2-C-methyl-D-erythritol + ADP (R05634, EC 2.7.1.148). Catalysed by 4-diphosphocytidyl-2-C-methyl-D-erythritol kinase: ispE (I598_3176).
Step 5: 2-Phospho-4-(cytidine 5'-diphospho)-2-C-methyl-D-erythritol <=> 2-C-Methyl-D-erythritol 2,4-cyclodiphosphate. 2-Phospho-4-(cytidine 5'-diphospho)-2-C-methyl-D-erythritol <=> 2-C-Methyl-D-erythritol 2,4-cyclodiphosphate + CMP (R05637, EC 4.6.1.12). Catalysed by 2-C-methyl-D-erythritol 2,4-cyclodiphosphate synthase: ispF (I598_3046).
Step 6: 2-C-Methyl-D-erythritol 2,4-cyclodiphosphate <=> 1-Hydroxy-2-methyl-2-butenyl 4-diphosphate. 2-C-Methyl-D-erythritol 2,4-cyclodiphosphate + 2 Reduced ferredoxin <=> 1-Hydroxy-2-methyl-2-butenyl 4-diphosphate + H2O + 2 Oxidized ferredoxin (R08689, EC 1.17.7.1). Catalysed by (E)-4-hydroxy-3-methylbut-2-enyl-diphosphate synthase: ispG (I598_1056). Alternatively: 1-Hydroxy-2-methyl-2-butenyl 4-diphosphate + H2O + Oxidized flavodoxin <=> 2-C-Methyl-D-erythritol 2,4-cyclodiphosphate + Reduced flavodoxin (R10859, EC 1.17.7.3). Catalysed by (E)-4-hydroxy-3-methylbut-2-enyl-diphosphate synthase: ispG.
Step 7: 1-Hydroxy-2-methyl-2-butenyl 4-diphosphate <=> Isopentenyl diphosphate. 1-Hydroxy-2-methyl-2-butenyl 4-diphosphate + 2 Reduced ferredoxin + 2 H+ <=> Isopentenyl diphosphate + 2 Oxidized ferredoxin + H2O (R05884, EC 1.17.7.4). Catalysed by 4-hydroxy-3-methylbut-2-en-1-yl diphosphate reductase: ispH (I598_1378).
Step 8: Isopentenyl diphosphate <=> Dimethylallyl diphosphate (R01123, EC 5.3.3.2). Catalysed by isopentenyl-diphosphate Delta-isomerase: fni (I598_0506), idi (I598_2200).

[Heme biosynthesis, bacteria, glutamyl-tRNA => coproporphyrin III => heme (module M00926, complete in this genome)]
Step 1: L-Glutamyl-tRNA(Glu) <=> (S)-4-Amino-5-oxopentanoate. L-Glutamyl-tRNA(Glu) + NADPH + H+ <=> (S)-4-Amino-5-oxopentanoate + tRNA(Glu) + NADP+ (R04109, EC 1.2.1.70). Catalysed by glutamyl-tRNA reductase: hemA (I598_2755).
Step 2: (S)-4-Amino-5-oxopentanoate <=> 5-Aminolevulinate. 5-Aminolevulinate <=> (S)-4-Amino-5-oxopentanoate (R02272, EC 5.4.3.8). Catalysed by glutamate-1-semialdehyde 2,1-aminomutase: hemL (I598_2747).
Step 3: 5-Aminolevulinate <=> Porphobilinogen. 2 5-Aminolevulinate <=> Porphobilinogen + 2 H2O (R00036, EC 4.2.1.24). Catalysed by porphobilinogen synthase: hemB (I598_2748).
Step 4: Porphobilinogen <=> Hydroxymethylbilane. 4 Porphobilinogen + H2O <=> Hydroxymethylbilane + 4 Ammonia (R00084, EC 2.5.1.61). Catalysed by hydroxymethylbilane synthase: hemC (I598_2750).
Step 5: Hydroxymethylbilane <=> Uroporphyrinogen III. Hydroxymethylbilane <=> Uroporphyrinogen III + H2O (R03165, EC 4.2.1.75). Catalysed by uroporphyrinogen-III synthase: I598_0004.
Step 6: Uroporphyrinogen III <=> Coproporphyrinogen III. Uroporphyrinogen III <=> Coproporphyrinogen III + 4 CO2 (R03197, EC 4.1.1.37). Catalysed by uroporphyrinogen decarboxylase: hemE (I598_2754).
Step 7: Coproporphyrinogen III <=> Coproporphyrin III. Coproporphyrinogen III + 3 Oxygen <=> Coproporphyrin III + 3 Hydrogen peroxide (R04178, EC 1.3.3.15). Catalysed by protoporphyrinogen/coproporphyrinogen III oxidase: hemY (I598_2753).
Step 8: Coproporphyrin III <=> Fe-coproporphyrin III. Fe-coproporphyrin III + 2 H+ <=> Coproporphyrin III + Fe2+ (R11329, EC 4.99.1.9). Catalysed by protoporphyrin/coproporphyrin ferrochelatase: hemH (I598_3283).
Step 9: Fe-coproporphyrin III <=> Heme. Fe-coproporphyrin III + 2 Hydrogen peroxide <=> Heme + 2 CO2 + 4 H2O (R11522, EC 1.3.98.5). Catalysed by hydrogen peroxide-dependent heme synthase: I598_3284.

[Deoxyribonucleotide biosynthesis, ADP/GDP/CDP/UDP => dATP/dGTP/dCTP/dUTP (module M00053, complete in this genome)]
Step 1: ADP <=> dADP. dADP + Thioredoxin disulfide + H2O <=> Thioredoxin + ADP (R02017, EC 1.17.4.1). Catalysed by ribonucleoside-diphosphate reductase alpha chain: nrdE2 (I598_3453); ribonucleoside-diphosphate reductase beta chain: nrdF2 (I598_3455).
Step 2: dADP <=> dATP. ATP + dADP <=> ADP + dATP (R01137, EC 2.7.4.6). Catalysed by nucleoside-diphosphate kinase: ndkA (I598_1087).
Step 3: New starting compound: GDP <=> dGDP. dGDP + Thioredoxin disulfide + H2O <=> GDP + Thioredoxin (R02019, EC 1.17.4.1). Catalysed by ribonucleoside-diphosphate reductase alpha chain: nrdE2; ribonucleoside-diphosphate reductase beta chain: nrdF2.
Step 4: dGDP <=> dGTP. ATP + dGDP <=> ADP + dGTP (R01857, EC 2.7.4.6). Catalysed by nucleoside-diphosphate kinase: ndkA.
Step 5: New starting compound: CDP <=> dCDP. dCDP + Thioredoxin disulfide + H2O <=> Thioredoxin + CDP (R02024, EC 1.17.4.1). Catalysed by ribonucleoside-diphosphate reductase alpha chain: nrdE2; ribonucleoside-diphosphate reductase beta chain: nrdF2.
Step 6: dCDP <=> dCTP. ATP + dCDP <=> ADP + dCTP (R02326, EC 2.7.4.6). Catalysed by nucleoside-diphosphate kinase: ndkA.
Step 7: New starting compound: UDP <=> dUDP. dUDP + Thioredoxin disulfide + H2O <=> Thioredoxin + UDP (R02018, EC 1.17.4.1). Catalysed by ribonucleoside-diphosphate reductase alpha chain: nrdE2; ribonucleoside-diphosphate reductase beta chain: nrdF2.
Step 8: dUDP <=> dUTP. ATP + dUDP <=> ADP + dUTP (R02331, EC 2.7.4.6). Catalysed by nucleoside-diphosphate kinase: ndkA.

[Siroheme biosynthesis, glutamyl-tRNA => siroheme (module M00846, complete in this genome)]
Step 1: L-Glutamyl-tRNA(Glu) <=> (S)-4-Amino-5-oxopentanoate. Reaction R04109 (hemA), as in step 1 of module M00926.
Step 2: (S)-4-Amino-5-oxopentanoate <=> 5-Aminolevulinate. Reaction R02272 (hemL), as in step 2 of module M00926.
Step 3: 5-Aminolevulinate <=> Porphobilinogen. Reaction R00036 (hemB), as in step 3 of module M00926.
Step 4: Porphobilinogen <=> Hydroxymethylbilane. Reaction R00084 (hemC), as in step 4 of module M00926.
Step 5: Hydroxymethylbilane <=> Uroporphyrinogen III. Reaction R03165 (I598_0004), as in step 5 of module M00926.
Step 6: Uroporphyrinogen III <=> Precorrin 2. 2 S-Adenosyl-L-methionine + Uroporphyrinogen III <=> 2 S-Adenosyl-L-homocysteine + Precorrin 2 (R03194, EC 2.1.1.107). Catalysed by uroporphyrin-III C-methyltransferase / precorrin-2 dehydrogenase / sirohydrochlorin ferrochelatase: cysG_2 (I598_1529); uroporphyrin-III C-methyltransferase: cysG_1 (I598_0003).
Step 7: Precorrin 2 <=> Sirohydrochlorin. Precorrin 2 + NAD+ <=> Sirohydrochlorin + NADH + H+ (R03947, EC 1.3.1.76). Catalysed by uroporphyrin-III C-methyltransferase / precorrin-2 dehydrogenase / sirohydrochlorin ferrochelatase: cysG_2.
Step 8: Sirohydrochlorin <=> Siroheme. Siroheme + 2 H+ <=> Fe2+ + Sirohydrochlorin (R02864, EC 4.99.1.4). Catalysed by uroporphyrin-III C-methyltransferase / precorrin-2 dehydrogenase / sirohydrochlorin ferrochelatase: cysG_2.

[Methylcitrate cycle (module M00982, complete in this genome)]
Step 1: Oxaloacetate + Propanoyl-CoA <=> 2-Methylcitrate. 2-Methylcitrate + CoA <=> Propanoyl-CoA + Oxaloacetate + H2O (R00931, EC 2.3.3.5). Catalysed by 2-methylcitrate synthase: gltA.
Step 2: 2-Methylcitrate <=> 2-Methyl-trans-aconitate. Reaction R11263. No gene is listed for this step.
Step 3: 2-Methyl-trans-aconitate <=> (Z)-But-2-ene-1,2,3-tricarboxylate. Reaction R11264. No gene is listed for this step.
* Alternative to steps 2-3: 2-Methylcitrate <=> (Z)-But-2-ene-1,2,3-tricarboxylate. 2-Methylcitrate <=> (Z)-But-2-ene-1,2,3-tricarboxylate + H2O (R04424, EC 4.2.1.79). Catalysed by 2-methylcitrate dehydratase: prpD (I598_3408).
Step 4: (Z)-But-2-ene-1,2,3-tricarboxylate <=> (2S,3R)-3-Hydroxybutane-1,2,3-tricarboxylate. (2S,3R)-3-Hydroxybutane-1,2,3-tricarboxylate <=> (Z)-But-2-ene-1,2,3-tricarboxylate + H2O (R04425, EC 4.2.1.99). Catalysed by aconitate hydratase A / 2-methylisocitrate dehydratase: acnA.
Step 5: (2S,3R)-3-Hydroxybutane-1,2,3-tricarboxylate <=> Succinate. (2S,3R)-3-Hydroxybutane-1,2,3-tricarboxylate <=> Pyruvate + Succinate (R00409, EC 4.1.3.30). Catalysed by isocitrate/methylisocitrate lyase: icl (I598_1394); methylisocitrate lyase: prpB (I598_3407).
Step 6: Succinate <=> Fumarate. Reaction R02164 (sdhA, sdhB, I598_1330, I598_1331), as in step 8 of module M00009.
Step 7: Fumarate <=> (S)-Malate. Reaction R01082 (fumC), as in step 9 of module M00009.
Step 8: (S)-Malate <=> Oxaloacetate. Reaction R00342 (mdh), as in step 10 of module M00009. Alternatively: Reaction R00361 (mqo), as in step 10 of module M00009.

[C5 isoprenoid biosynthesis, mevalonate pathway (module M00095, complete in this genome)]
Step 1: Acetyl-CoA <=> Acetoacetyl-CoA. 2 Acetyl-CoA <=> CoA + Acetoacetyl-CoA (R00238, EC 2.3.1.16, 2.3.1.9). Catalysed by acetyl-CoA C-acetyltransferase: pcaF (I598_0817), yhfS (I598_1195), I598_1390, fadI (I598_2044); acetyl-CoA acyltransferase: paaJ (I598_0460).
